AGORA2 Staphylococcus aureus M0001: Histidine metabolism
Organism: Staphylococcus aureus M0001
17 reactions and 16 genes.

1. ATP phosphoribosyltransferase (ATPPRT), EC 2.4.2.17
   ATP + 5-Phospho-alpha-D-ribose 1-diphosphate -> Diphosphate + 1-(5-Phosphoribosyl)-ATP  (cytosol)
   Genes: 1157004.3.612_2.peg

2. phosphoribosyl-ATP pyrophosphatase (PRATPP), EC 3.6.1.31
   H2O + 1-(5-Phosphoribosyl)-ATP -> H+ + Diphosphate + 1-(5-Phosphoribosyl)-AMP  (cytosol)
   Genes: 1157004.3.604_5_4.peg

3. phosphoribosyl-AMP cyclohydrolase (PRAMPC), EC 3.5.4.19
   H2O + 1-(5-Phosphoribosyl)-AMP -> 1-(5-Phosphoribosyl)-5-[(5-phosphoribosylamino)methylideneamino]imidazole-4-carboxamide  (cytosol)
   Genes: 1157004.3.604_5_4.peg

4. 1-(5-phosphoribosyl)-5-[(5-phosphoribosylamino)methylideneamino)imidazole-4-carboxamide isomerase (PRMICI), EC 5.3.1.16
   1-(5-Phosphoribosyl)-5-[(5-phosphoribosylamino)methylideneamino]imidazole-4-carboxamide <-> 5-[(5-phospho-1-deoxyribulos-1-ylamino)methylideneamino]-1-(5-phosphoribosyl)imidazole-4-carboxamide  (cytosol)
   Genes: 1157004.3.606_6.peg

5. Imidazole-glycerol-3-phosphate synthase (IG3PS), EC 2.4.2.-
   L-glutamine + 5-[(5-phospho-1-deoxyribulos-1-ylamino)methylideneamino]-1-(5-phosphoribosyl)imidazole-4-carboxamide -> 5-Amino-1-(5-Phospho-D-ribosyl)imidazole-4-carboxamide + D-erythro-1-(Imidazol-4-yl)glycerol 3-phosphate + L-glutamate + H+  (cytosol)
   Genes: 1157004.3.607_7.peg

6. imidazoleglycerol-phosphate dehydratase (IGPDH), EC 4.2.1.19
   D-erythro-1-(Imidazol-4-yl)glycerol 3-phosphate -> H2O + 3-(Imidazol-4-yl)-2-oxopropyl phosphate  (cytosol)
   Genes: 1157004.3.608_8.peg

7. Histidinol-phosphate aminotransferase (EC 2.6.1.9) (HSTPTr)
   2-Oxoglutarate + L-Histidinol phosphate <-> L-glutamate + 3-(Imidazol-4-yl)-2-oxopropyl phosphate  (cytosol)
   Genes: SWC_RS05185 and SWC_RS14740

8. histidinol-phosphatase (HISTP), EC 3.1.3.15
   H2O + L-Histidinol phosphate -> L-Histidinol + phosphate  (cytosol)

9. histidinol dehydrogenase (HISTD), EC 1.1.1.23
   H2O + L-Histidinol + 2 NAD+ -> 3 H+ + L-histidine + 2 NADH  (cytosol)
   Genes: 1157004.3.610_15.peg

10. Histidase (HISD), EC 4.3.1.3
   L-histidine -> Ammonium + Urocanate  (cytosol)
   Genes: SWC_RS14955

11. Urocanase (URCN), EC 4.2.1.49
   H2O + Urocanate -> 4-Imidazolone-5-propanoate  (cytosol)
   Genes: SWC_RS13045

12. Imidazolonepropionase (IZPN), EC 3.5.2.7
   4-Imidazolone-5-propanoate + H2O -> N-Formimidoyl-L-glutamate + H+  (cytosol)
   Genes: SWC_RS13040

13. formimidoylglutamase (FGLU), EC 3.5.3.8
   N-Formimidoyl-L-glutamate + H2O + H+ -> Formamide + L-glutamate  (cytosol)
   Genes: SWC_RS13060

14. L-histidinol:NAD+ oxidoreductase (HISTDOX)
   L-Histidinol + NAD+ <-> H+ + L-Histidinal + NADH  (cytosol)
   Genes: SWC_RS14745

15. L-histidinal:NAD+ oxidoreductase (HISTLOX)
   H2O + L-Histidinal + NAD+ -> 2 H+ + L-histidine + NADH  (cytosol)
   Genes: SWC_RS14745

16. Imidazole Acetaldeyde Dehydrogenase (IMACTD), EC 1.2.1.3
   H2O + imidazole-4-acetaldehyde + NAD+ -> 2 H+ + imidazol-4-ylacetate + NADH  (cytosol)
   Genes: SWC_RS11370 or SWC_RS12020

17. iad[c] amidohydrolase (INHINDH), EC 3.5.1.4
   H2O + Indole-3-acetamide -> indole-3-acetate + Ammonium  (cytosol)
   Genes: SWC_RS17220

Genes: 1157004.3.612_2.peg, SWC_RS13060, SWC_RS14955, 1157004.3.610_15.peg, SWC_RS14745, SWC_RS05185, SWC_RS14740, 1157004.3.607_7.peg, 1157004.3.608_8.peg, SWC_RS11370, SWC_RS12020, SWC_RS17220, SWC_RS13040, 1157004.3.604_5_4.peg, 1157004.3.606_6.peg, SWC_RS13045